Valine Leucine and Isoleucine Metabolism in an organism or community that the file does not name
Subsystem of Mb_iAF692 (ankueken/concordant_complexes), a genome-scale metabolic model of an organism or community that the file does not name. It holds 17 reactions and 22 genes.

1. 2 aceto 2 hydroxybutanoate synthase (ACHBS), EC 2.2.1.6
   2 Oxobutanoate + H + Pyruvate → S 2 Aceto 2 hydroxybutanoate + CO2  (cytosol)
   Genes: (MBd3285 or MBd3018) and (MBd4841 or MBd3276 or MBd3284 or MBd0585)
   Note: PROTEIN_ASSOCIATION: ( IlvN1 and IlvN2 )
PROTEIN_CLASS:

2. ketol acid reductoisomerase 2 Acetolactate (KARA2), EC 1.1.1.86
   S 2 Aceto 2 hydroxybutanoate + H + Nicotinamide adenine dinucleotide phosphate reduced ⇌ R 2 3 Dihydroxy 3 methylpentanoate + NADP+  (cytosol)
   Genes: MBd3286
   Note: PROTEIN_ASSOCIATION: IlvC
PROTEIN_CLASS: 1.1.1.86

3. Dihydroxy acid dehydratase 2 3 dihydroxy 3 methylpentanoate (DHAD2), EC 4.2.1.9
   R 2 3 Dihydroxy 3 methylpentanoate → S 3 Methyl 2 oxopentanoate + H2O  (cytosol)
   Genes: MBd0262 or MBd1086
   Note: PROTEIN_ASSOCIATION: IlvD
PROTEIN_CLASS:

4. isoleucine transaminase (ILETA), EC 2.6.1.42
   2 Oxoglutarate + L Isoleucine ⇌ S 3 Methyl 2 oxopentanoate + L Glutamate  (cytosol)
   Genes: MBd4755
   Note: PROTEIN_ASSOCIATION: IlvE
PROTEIN_CLASS: 2.6.1.42

5. leucine transaminase (LEUTA), EC 2.6.1.42, 2.6.1.6, 2.6.1.67
   2 Oxoglutarate + L Leucine ⇌ 4 Methyl 2 oxopentanoate + L Glutamate  (cytosol)
   Genes: MBd4755
   Note: PROTEIN_ASSOCIATION: IlvE
PROTEIN_CLASS: 2.6.1.6

6. valine transaminase (VALTA), EC 2.6.1.42, 2.6.1.6
   2 Oxoglutarate + L Valine ⇌ 3 Methyl 2 oxobutanoate + L Glutamate  (cytosol)
   Genes: MBd4755
   Note: PROTEIN_ASSOCIATION: IlvE
PROTEIN_CLASS: 2.6.1.42

7. 2 isopropylmalate synthase (IPPS), EC 2.3.3.13
   3 Methyl 2 oxobutanoate + Acetyl CoA + H2O → 3 Carboxy 3 hydroxy 4 methylpentanoate + CoA + H  (cytosol)
   Genes: MBd4722 or MBd3283 or MBd3403
   Note: PROTEIN_ASSOCIATION: LeuA
PROTEIN_CLASS: 4.1.3.12

8. 2 isopropylmalate hydratase (IPPMIb), EC 4.2.1.33
   2 Isopropylmaleate + H2O ⇌ 3 Carboxy 3 hydroxy 4 methylpentanoate  (cytosol)
   Genes: (MBd1284 or MBd2405) and MBd2506
   Note: PROTEIN_ASSOCIATION: ( LeuC and LeuD )
PROTEIN_CLASS: 4.2.1.33

9. acetolactate synthase (ACLS), EC 2.2.1.6
   H + 2 Pyruvate → S 2 Acetolactate + CO2  (cytosol)
   Genes: (MBd3285 or MBd3018) and (MBd4841 or MBd3276 or MBd3284 or MBd0585)
   Note: PROTEIN_ASSOCIATION: ( IlvN1 and IlvN2 )
PROTEIN_CLASS: 4.1.3.18

10. ketol acid reductoisomerase 2 3 dihydroxy 3 methylbutanoate (KARA1), EC 1.1.1.383, 1.1.1.86
   R 2 3 Dihydroxy 3 methylbutanoate + NADP+ ⇌ S 2 Acetolactate + H + Nicotinamide adenine dinucleotide phosphate reduced  (cytosol)
   Genes: MBd3286
   Note: PROTEIN_ASSOCIATION: IlvC
PROTEIN_CLASS: 1.1.1.86

11. dihydroxy acid dehydratase 2 3 dihydroxy 3 methylbutanoate (DHAD1), EC 4.2.1.9
   R 2 3 Dihydroxy 3 methylbutanoate → 3 Methyl 2 oxobutanoate + H2O  (cytosol)
   Genes: MBd0262 or MBd1086
   Note: PROTEIN_ASSOCIATION: IlvD
PROTEIN_CLASS: 4.2.1.9

12. Isoleucyl tRNA synthetase (ILETRS), EC 6.1.1.5
   ATP + L Isoleucine + tRNA Ile R → AMP + L Isoleucyl tRNA Ile + Diphosphate  (cytosol)
   Genes: MBd1456 or MBd3236 or MBd0012
   Note: PROTEIN_ASSOCIATION: IleS
PROTEIN_CLASS: 6.1.1.5

13. 3 isopropylmalate dehydrogenase (IPMD), EC 1.1.1.85
   3 Carboxy 2 hydroxy 4 methylpentanoate + NAD+ → 3 Carboxy 4 methyl 2 oxopentanoate + H + Nicotinamide adenine dinucleotide reduced  (cytosol)
   Genes: MBd2507
   Note: PROTEIN_ASSOCIATION: LeuB
PROTEIN_CLASS: 1.1.1.85

14. 2 Oxo 4 methyl 3 carboxypentanoate decarboxylation (OMCDC), EC 1.1.1.85
   3 Carboxy 4 methyl 2 oxopentanoate + H → 4 Methyl 2 oxopentanoate + CO2  (cytosol)
   Note: PROTEIN_ASSOCIATION:
PROTEIN_CLASS:

15. 3 isopropylmalate dehydratase (IPPMIa), EC 4.2.1.33
   3 Carboxy 2 hydroxy 4 methylpentanoate ⇌ 2 Isopropylmaleate + H2O  (cytosol)
   Genes: (MBd1284 or MBd2405) and MBd2506
   Note: PROTEIN_ASSOCIATION: ( LeuC and LeuD )
PROTEIN_CLASS: 4.2.1.33

16. Leucyl tRNA synthetase (LEUTRS), EC 6.1.1.4
   ATP + L Leucine + tRNA Leu R → AMP + L Leucyl tRNA Leu + Diphosphate  (cytosol)
   Genes: MBd1888
   Note: PROTEIN_ASSOCIATION: LeuS
PROTEIN_CLASS: 6.1.1.4

17. Valyl tRNA synthetase (VALTRS), EC 6.1.1.9
   ATP + tRNA Val R + L Valine → AMP + Diphosphate + L Valyl tRNA Val  (cytosol)
   Genes: MBd2887
   Note: PROTEIN_ASSOCIATION: ValS
PROTEIN_CLASS: 6.1.1.9